2702.337 (emmamglass/bacterialvaginosis_interactions): Ubiquinone and other terpenoid-quinone biosynthesis
Organism: Gardnerella vaginalis
7 reactions and 4 genes.
The model file names no subsystems; reactions are grouped by the subsystem or pathway that their identifiers have in BiGG, VMH, KEGG or MetaCyc, so a group may be only a fragment of its pathway.
The model names genes by KEGG entries, such as gvh:HMPREF9231_0222. These are probably homologs, not this organism's own genes.

1. Tyrosine Transaminase, EC 2.6.1.1, 2.6.1.5, 2.6.1.57
   L-Tyrosine + 2-Oxoglutarate <-> L-Glutamate + p-hydroxyphenylpyruvate  (cytosol)
   Genes: gvh:HMPREF9231_0222 or gvg:HMPREF0421_20325

2. rxn04673, EC 2.5.1.-
   1-4-Dihydroxy-2-naphthoate + Phytyl diphosphate -> Demethylphylloquinone + CO2 + PPi + 2 H+  (cytosol)
   Genes: gvh:HMPREF9231_0993

3. rxn04674, EC 2.1.1.163
   S-Adenosyl-L-methionine + Demethylphylloquinone -> Vitamin K1 + S-Adenosyl-homocysteine + H+  (cytosol)
   Genes: limn:HKT17_03515

4. R08774, EC 2.1.1.201
   2-Polyprenyl-6-methoxy-1,4-benzoquinone + S-Adenosyl-L-methionine <-> 2-Polyprenyl-3-methyl-6-methoxy-1,4-benzoquinone + S-Adenosyl-homocysteine + H+  (cytosol)
   Genes: limn:HKT17_03515

5. S-Adenosyl-L-Methione:Demethylmenaquinone Methyltransferase, EC 2.1.1.163
   S-Adenosyl-L-methionine + 2dmmq7 <-> mql7 + S-Adenosyl-homocysteine + H+  (cytosol)
   Genes: limn:HKT17_03515

6. S-adenosyl-L-methione:demethylmenaquinol methyltransferase, EC 2.1.1.163
   Demethylmenaquinol + S-Adenosyl-L-methionine <-> Menaquinol + S-Adenosyl-homocysteine + H+  (cytosol)
   Genes: limn:HKT17_03515

7. rxn03397_c, EC 2.1.1.201
   2-Octaprenyl-6-methoxy-1,4-benzoquinone + S-Adenosyl-L-methionine -> 2-Octaprenyl-3-methyl-6-methoxy-1,4-benzoquinone + S-Adenosyl-homocysteine + H+  (cytosol)
   Genes: limn:HKT17_03515